Ascorbate and aldarate metabolism in an organism or community that the file does not name
Subsystem of S21_minglc_871_04-11-2021 (andreas-wagner-uzh/community-assembly-2022), a genome-scale metabolic model of an organism or community that the file does not name. It holds 5 reactions.
The model file names no subsystems; reactions are grouped by the subsystem or pathway that their identifiers have in BiGG, VMH, KEGG or MetaCyc, so a group may be only a fragment of its pathway.

- L-Arabinonate <=> H2O + 2-Dehydro-3-deoxy-L-pentonate in the cytosol. L-Arabinonate hydro-lyase, no gene assigned.
- L-xylo-Hexulonolactone => L-Ascorbate in the cytosol. rxn00449, no gene assigned.
- L-Ascorbate + gthox => 2 GSH + Dehydroascorbate in the cytosol. Glutathione:dehydroascorbate oxidoreductase, no gene assigned.
- galctn-L => H2O + L-Galactono-1,4-lactone in the cytosol. rxn07495, no gene assigned.
- 2 H2O + NAD + Glucurone <=> NADH + H+ + glcr in the cytosol. D-Glucuronolactone:NAD+ oxidoreductase, no gene assigned.